One subsystem of Gut microbiome atlas model msp_0946, a genome-scale metabolic model of Collinsella intestinalis (metagenomic species pangenome msp_0946): 12 reactions.
The model file names no subsystems; reactions are grouped by the subsystem or pathway that their identifiers have in BiGG, VMH, KEGG or MetaCyc, so a group may be only a fragment of its pathway.

1. ATP:D-ribose 5-phosphotransferase, EC 2.7.1.15
   ATP + D-Ribose -> ADP + ribose-5-phosphate  (cytosol)

2. ATP:D-ribose-5-phosphate pyrophosphotransferase, EC 2.7.6.1
   ATP + ribose-5-phosphate -> AMP + PRPP  (cytosol)

3. D-Ribose-5-phosphate ketol-isomerase, EC 5.3.1.6
   ribose-5-phosphate <-> D-Ribulose5-phosphate  (cytosol)

4. D-Ribulose-5-phosphate 3-epimerase, EC 5.1.3.1
   D-Ribulose5-phosphate <-> D-Xylulose5-phosphate  (cytosol)

5. D-Ribose 1,5-phosphomutase, EC 5.4.2.2, 5.4.2.7
   Ribose 1-phosphate <-> ribose-5-phosphate  (cytosol)

6. 2-Deoxy-D-ribose 1-phosphate 1,5-phosphomutase, EC 5.4.2.7
   deoxyribose-1-phosphate <-> deoxyribose-5-phosphate  (cytosol)

7. 2-Deoxy-D-ribose-5-phosphate acetaldehyde-lyase, EC 4.1.2.4
   deoxyribose-5-phosphate <-> Acetaldehyde + Glyceraldehyde3-phosphate  (cytosol)

8. Sedoheptulose-7-phosphate:D-glyceraldehyde-3-phosphate, EC 2.2.1.1
   Glyceraldehyde3-phosphate + Sedoheptulose7-phosphate -> ribose-5-phosphate + D-Xylulose5-phosphate  (cytosol)

9. Sedoheptulose-7-phosphate:D-glyceraldehyde-3-phosphate, EC 2.2.1.2
   Glyceraldehyde3-phosphate + Sedoheptulose7-phosphate <-> D-fructose-6-phosphate + D-Erythrose4-phosphate  (cytosol)

10. Deoxyribokinase, EC 2.7.1.15
   ADP + deoxyribose-5-phosphate <-> ATP + Thyminose  (cytosol)

11. glyceraldehyde ferredoxin oxidoreductase, EC 1.2.7.5
   H2O + D-Glyceraldehyde + Oxidizedferredoxin <-> H+ + Glycerate + Reducedferredoxin  (cytosol)

12. glycerate kinase, EC 2.7.1.31
   ATP + Glycerate -> ADP + 2-Phospho-D-glycerate  (cytosol)

Subsystem: Pentose phosphate pathway